Reactions with no subsystem in an organism or community that the file does not name (part 2 of 2)
Subsystem of CACIA_model_kbase (C-CoMP-STC/GEM-utilities), a genome-scale metabolic model of an organism or community that the file does not name. It holds 173 reactions and 185 genes.

92. 8-methyl-decanoyl-ACP:malonyl-[acyl-carrier-protein] C-acyltransferase (decarboxylating) (rxn05371_c0), EC 2.3.1.0
   8-methyl-decanoyl-ACP + H+ + Malonyl-acyl-carrierprotein- ⇌ ACP + CO2 + 10-methyl-3-oxo-dodecanoyl-ACP  (cytosol)
   Genes: kb|g.220339.CDS.2720 and kb|g.220339.CDS.1310

93. 11-methyl-dodecanoyl-ACP:malonyl-[acyl-carrier-protein] C-acyltransferase (decarboxylating) (rxn05400_c0), EC 2.3.1.0
   H+ + Malonyl-acyl-carrierprotein- + 11-methyl-dodecanoyl-ACP ⇌ 13-methyl-3-oxo-tetra-decanoyl-ACP + ACP + CO2  (cytosol)
   Genes: kb|g.220339.CDS.2720 and kb|g.220339.CDS.1310

94. 2-methylbutanoyl-CoA:[acyl-carrier-protein] transferase (rxn05358_c0), EC 2.3.1.0
   ACP + 2-Methylbutyryl-CoA ⇌ 2-methylbutyryl-ACP + CoA  (cytosol)
   Genes: kb|g.220339.CDS.2981 and kb|g.220339.CDS.4085

95. 13-methyl-tetra-decanoyl-ACP:malonyl-[acyl-carrier-protein] C-acyltransferase (decarboxylating) (rxn05404_c0), EC 2.3.1.0
   13-methyl-tetra-decanoyl-ACP + H+ + Malonyl-acyl-carrierprotein- ⇌ 15-methyl-3-oxo-hexa-decanoyl-ACP + ACP + CO2  (cytosol)
   Genes: kb|g.220339.CDS.2720 and kb|g.220339.CDS.1310

96. 10-methyl-dodecanoyl-ACP:malonyl-[acyl-carrier-protein] C-acyltransferase (decarboxylating) (rxn05375_c0), EC 2.3.1.0
   10-methyl-dodecanoyl-ACP + H+ + Malonyl-acyl-carrierprotein- ⇌ ACP + CO2 + 12-methyl-3-oxo-tetra-decanoyl-ACP  (cytosol)
   Genes: kb|g.220339.CDS.2720 and kb|g.220339.CDS.1310

97. tetradecanoyl-ACP:[acyl-carrier-protein] transferase (rxn05457_c0)
   CoA + Myristoyl-ACP ⇌ ACP + Myristoyl-CoA  (cytosol)
   Genes: kb|g.220339.CDS.2981 and kb|g.220339.CDS.4085

98. myristoyl-glycerol-3-phosphate O-acyltransferase (rxn10203_c0), EC 2.3.1.15
   Myristoyl-CoA + Glycerol-3-phosphate ⇌ 1-tetradecanoyl-sn-glycerol 3-phosphate + CoA  (cytosol)
   Genes: kb|g.220339.CDS.2721 and kb|g.220339.CDS.666

99. myristoyl-1-acylglycerol-3-phosphate O-acyltransferase (rxn10212_c0), EC 2.3.1.51
   1-tetradecanoyl-sn-glycerol 3-phosphate + Myristoyl-CoA ⇌ 1,2-ditetradecanoyl-sn-glycerol 3-phosphate + CoA  (cytosol)
   Genes: kb|g.220339.CDS.2032

100. 12-methyl-tetra-decanoyl-ACP:malonyl-[acyl-carrier-protein] C-acyltransferase (decarboxylating) (rxn05379_c0), EC 2.3.1.0
   12-methyl-tetra-decanoyl-ACP + H+ + Malonyl-acyl-carrierprotein- ⇌ ACP + CO2 + 14-methyl-3-oxo-hexa-decanoyl-ACP  (cytosol)
   Genes: kb|g.220339.CDS.2720 and kb|g.220339.CDS.1310

101. 15-methyl-hexa-decanoyl-ACP:[acyl-carrier-protein] transferase (rxn05454_c0), EC 2.3.1.0
   15-methyl-hexa-decanoyl-ACP + CoA ⇌ ACP + fa11coa  (cytosol)
   Genes: kb|g.220339.CDS.2981 and kb|g.220339.CDS.4085

102. isoheptadecanoyl-1-acylglycerol-3-phosphate O-acyltransferase (rxn10214_c0), EC 2.3.1.51
   fa11coa + 1-isoheptadecanoyl-sn-glycerol 3-phosphate ⇌ 1,2-diisoheptadecanoyl-sn-glycerol 3-phosphate + CoA  (cytosol)
   Genes: kb|g.220339.CDS.2032

103. isoheptadecanoyl-phosphatidate cytidylyltransferase (rxn10220_c0), EC 2.7.7.41
   1,2-diisoheptadecanoyl-sn-glycerol 3-phosphate + CTP ⇌ CDP-1,2-diisoheptadecanoylglycerol + PPi  (cytosol)
   Genes: kb|g.220339.CDS.2472 and kb|g.220339.CDS.2471

104. isoheptadecanoyl-CDPdiacylglycerol:sn-glycerol-3-phosphate 3-phosphatidyltransferase (rxn10259_c0), EC 2.7.8.5
   CDP-1,2-diisoheptadecanoylglycerol + Glycerol-3-phosphate ⇌ Diisoheptadecanoylphosphatidylglycerophosphate + CMP  (cytosol)
   Genes: kb|g.220339.CDS.958

105. isoheptadecanoyl-Phosphatidylglycerophosphate phosphohydrolase (rxn10265_c0), EC 3.1.3.27
   H2O + Diisoheptadecanoylphosphatidylglycerophosphate ⇌ H+ + Phosphate + Diisoheptadecanoylphosphatidylglycerol  (cytosol)
   Genes: kb|g.220339.CDS.3250

106. isoheptadecanoyl-CDPdiacylglycerol-serine O-phosphatidyltransferase (rxn10226_c0), EC 2.7.8.8
   CDP-1,2-diisoheptadecanoylglycerol + L-Serine ⇌ H+ + Diisoheptadecanoylphosphatidylserine + CMP  (cytosol)
   Genes: kb|g.220339.CDS.712

107. isoheptadecanoyl-phosphatidylserine decarboxylase (rxn10232_c0), EC 4.1.1.65
   2 H+ + Diisoheptadecanoylphosphatidylserine ⇌ Diisoheptadecanoylphosphatidylethanolamine + CO2  (cytosol)
   Genes: kb|g.220339.CDS.713

108. isoheptadecanoyl-glycerol-3-phosphate O-acyltransferase (rxn10205_c0), EC 2.3.1.15
   Glycerol-3-phosphate + fa11coa ⇌ 1-isoheptadecanoyl-sn-glycerol 3-phosphate + CoA  (cytosol)
   Genes: kb|g.220339.CDS.2721 and kb|g.220339.CDS.666

109. 14-methyl-3-oxo-hexa-decanoyl-ACP:NADP+ oxidoreductase (rxn05380_c0), EC 1.1.1.0
   H+ + 14-methyl-3-oxo-hexa-decanoyl-ACP + NADPH ⇌ 14-methyl-3-hydroxy-hexa-decanoyl-ACP + NADP  (cytosol)
   Genes: kb|g.220339.CDS.565 and kb|g.220339.CDS.364 and kb|g.220339.CDS.3983 and kb|g.220339.CDS.2652 and kb|g.220339.CDS.4083 and kb|g.220339.CDS.294 and kb|g.220339.CDS.1658 and kb|g.220339.CDS.1964

110. 12-methyl-3-oxo-tetra-decanoyl-ACP:NADP+ oxidoreductase (rxn05376_c0), EC 1.1.1.0
   H+ + 12-methyl-3-oxo-tetra-decanoyl-ACP + NADPH ⇌ 12-methyl-3-hydroxy-tetra-decanoyl-ACP + NADP  (cytosol)
   Genes: kb|g.220339.CDS.565 and kb|g.220339.CDS.364 and kb|g.220339.CDS.3983 and kb|g.220339.CDS.2652 and kb|g.220339.CDS.4083 and kb|g.220339.CDS.294 and kb|g.220339.CDS.1658 and kb|g.220339.CDS.1964

111. 15-methyl-3-oxo-hexa-decanoyl-ACP:NADP+ oxidoreductase (rxn05405_c0), EC 1.1.1.0
   15-methyl-3-oxo-hexa-decanoyl-ACP + H+ + NADPH ⇌ NADP + 15-methyl-3-hydroxy-hexa-decanoyl-ACP  (cytosol)
   Genes: kb|g.220339.CDS.565 and kb|g.220339.CDS.364 and kb|g.220339.CDS.3983 and kb|g.220339.CDS.2652 and kb|g.220339.CDS.4083 and kb|g.220339.CDS.294 and kb|g.220339.CDS.1658 and kb|g.220339.CDS.1964

112. 13-methyl-3-oxo-tetra-decanoyl-ACP:NADP+ oxidoreductase (rxn05401_c0), EC 1.1.1.0
   13-methyl-3-oxo-tetra-decanoyl-ACP + H+ + NADPH ⇌ NADP + 13-methyl-3-hydroxy-tetra-decanoyl-ACP  (cytosol)
   Genes: kb|g.220339.CDS.565 and kb|g.220339.CDS.364 and kb|g.220339.CDS.3983 and kb|g.220339.CDS.2652 and kb|g.220339.CDS.4083 and kb|g.220339.CDS.294 and kb|g.220339.CDS.1658 and kb|g.220339.CDS.1964

113. 10-methyl-3-oxo-dodecanoyl-ACP:NADP+ oxidoreductase (rxn05372_c0), EC 1.1.1.0
   H+ + 10-methyl-3-oxo-dodecanoyl-ACP + NADPH ⇌ 10-methyl-3-hydroxy-dodecanoyl-ACP + NADP  (cytosol)
   Genes: kb|g.220339.CDS.565 and kb|g.220339.CDS.364 and kb|g.220339.CDS.3983 and kb|g.220339.CDS.2652 and kb|g.220339.CDS.4083 and kb|g.220339.CDS.294 and kb|g.220339.CDS.1658 and kb|g.220339.CDS.1964

114. 14-methyl-3-oxo-pentadecanoyl-ACP:NADP+ oxidoreductase (rxn05430_c0), EC 1.1.1.0
   H+ + 14-methyl-3-oxo-pentadecanoyl-ACP + NADPH ⇌ NADP + 14-methyl-3-hydroxy-pentadecanoyl-ACP  (cytosol)
   Genes: kb|g.220339.CDS.565 and kb|g.220339.CDS.364 and kb|g.220339.CDS.3983 and kb|g.220339.CDS.2652 and kb|g.220339.CDS.4083 and kb|g.220339.CDS.294 and kb|g.220339.CDS.1658 and kb|g.220339.CDS.1964

115. 7-methyl-3-oxo-octanoyl-ACP:NADP+ oxidoreductase (rxn05389_c0), EC 1.1.1.0
   H+ + 7-methyl-3-oxo-octanoyl-ACP + NADPH ⇌ NADP + 7-methyl-3-hydroxy-octanoyl-ACP  (cytosol)
   Genes: kb|g.220339.CDS.565 and kb|g.220339.CDS.364 and kb|g.220339.CDS.3983 and kb|g.220339.CDS.2652 and kb|g.220339.CDS.4083 and kb|g.220339.CDS.294 and kb|g.220339.CDS.1658 and kb|g.220339.CDS.1964

116. 6-methyl-3-oxo-heptanoyl-ACP:NADP+ oxidoreductase (rxn05414_c0), EC 1.1.1.0
   6-methyl-3-oxo-heptanoyl-ACP + H+ + NADPH ⇌ NADP + 6-methyl-3-hydroxy-heptanoyl-ACP  (cytosol)
   Genes: kb|g.220339.CDS.565 and kb|g.220339.CDS.364 and kb|g.220339.CDS.3983 and kb|g.220339.CDS.2652 and kb|g.220339.CDS.4083 and kb|g.220339.CDS.294 and kb|g.220339.CDS.1658 and kb|g.220339.CDS.1964

117. 5-methyl-3-oxo-hexanoyl-ACP:NADP+ oxidoreductase (rxn05385_c0), EC 1.1.1.0
   5-methyl-3-oxo-hexanoyl-ACP + H+ + NADPH ⇌ NADP + 5-methyl-3-hydroxy-hexanoyl-ACP  (cytosol)
   Genes: kb|g.220339.CDS.565 and kb|g.220339.CDS.364 and kb|g.220339.CDS.3983 and kb|g.220339.CDS.2652 and kb|g.220339.CDS.4083 and kb|g.220339.CDS.294 and kb|g.220339.CDS.1658 and kb|g.220339.CDS.1964

118. 9-methyl-3-oxo-decanoyl-ACP:NADP+ oxidoreductase (rxn05393_c0), EC 1.1.1.0
   9-methyl-3-oxo-decanoyl-ACP + H+ + NADPH ⇌ NADP + 9-methyl-3-hydroxy-decanoyl-ACP  (cytosol)
   Genes: kb|g.220339.CDS.565 and kb|g.220339.CDS.364 and kb|g.220339.CDS.3983 and kb|g.220339.CDS.2652 and kb|g.220339.CDS.4083 and kb|g.220339.CDS.294 and kb|g.220339.CDS.1658 and kb|g.220339.CDS.1964

119. 10-methyl-3-oxo-undecanoyl-ACP:NADP+ oxidoreductase (rxn05422_c0), EC 1.1.1.0
   H+ + 10-methyl-3-oxo-undecanoyl-ACP + NADPH ⇌ NADP + 10-methyl-3-hydroxy-undecanoyl-ACP  (cytosol)
   Genes: kb|g.220339.CDS.565 and kb|g.220339.CDS.364 and kb|g.220339.CDS.3983 and kb|g.220339.CDS.2652 and kb|g.220339.CDS.4083 and kb|g.220339.CDS.294 and kb|g.220339.CDS.1658 and kb|g.220339.CDS.1964

120. 8-methyl-3-oxo-nonanoyl-ACP:NADP+ oxidoreductase (rxn05418_c0), EC 1.1.1.0
   8-methyl-3-oxo-nonanoyl-ACP + H+ + NADPH ⇌ 8-methyl-3-hydroxy-nonanoyl-ACP + NADP  (cytosol)
   Genes: kb|g.220339.CDS.565 and kb|g.220339.CDS.364 and kb|g.220339.CDS.3983 and kb|g.220339.CDS.2652 and kb|g.220339.CDS.4083 and kb|g.220339.CDS.294 and kb|g.220339.CDS.1658 and kb|g.220339.CDS.1964

121. 8-methyl-3-oxo-decanoyl-ACP:NADP+ oxidoreductase (rxn05368_c0), EC 1.1.1.0
   H+ + 8-methyl-3-oxo-decanoyl-ACP + NADPH ⇌ NADP + 8-methyl-3-hydroxy-decanoyl-ACP  (cytosol)
   Genes: kb|g.220339.CDS.565 and kb|g.220339.CDS.364 and kb|g.220339.CDS.3983 and kb|g.220339.CDS.2652 and kb|g.220339.CDS.4083 and kb|g.220339.CDS.294 and kb|g.220339.CDS.1658 and kb|g.220339.CDS.1964

122. 4-methyl-3-oxo-hexanoyl-ACP:NADP+ oxidoreductase (rxn05360_c0), EC 1.1.1.0
   4-methyl-3-oxo-hexanoyl-ACP + H+ + NADPH ⇌ NADP + 4-methyl-3-hydroxy-hexanoyl-ACP  (cytosol)
   Genes: kb|g.220339.CDS.565 and kb|g.220339.CDS.364 and kb|g.220339.CDS.3983 and kb|g.220339.CDS.2652 and kb|g.220339.CDS.4083 and kb|g.220339.CDS.294 and kb|g.220339.CDS.1658 and kb|g.220339.CDS.1964

123. 6-methyl-3-oxo-octanoyl-ACP:NADP+ oxidoreductase (rxn05364_c0), EC 1.1.1.0
   H+ + 6-methyl-3-oxo-octanoyl-ACP + NADPH ⇌ 6-methyl-3-hydroxy-octanoyl-ACP + NADP  (cytosol)
   Genes: kb|g.220339.CDS.565 and kb|g.220339.CDS.364 and kb|g.220339.CDS.3983 and kb|g.220339.CDS.2652 and kb|g.220339.CDS.4083 and kb|g.220339.CDS.294 and kb|g.220339.CDS.1658 and kb|g.220339.CDS.1964

124. 11-methyl-3-oxo-dodecanoyl-ACP:NADP+ oxidoreductase (rxn05397_c0), EC 1.1.1.0
   H+ + 11-methyl-3-oxo-dodecanoyl-ACP + NADPH ⇌ 11-methyl-3-hydroxy-dodecanoyl-ACP + NADP  (cytosol)
   Genes: kb|g.220339.CDS.565 and kb|g.220339.CDS.364 and kb|g.220339.CDS.3983 and kb|g.220339.CDS.2652 and kb|g.220339.CDS.4083 and kb|g.220339.CDS.294 and kb|g.220339.CDS.1658 and kb|g.220339.CDS.1964

125. 3-Hydroxyoctodecanoyl-ACP:NADP+ oxidoreductase (rxn05461_c0), EC 1.1.1.0
   H+ + 3-Oxooctodecanoyl-ACP + NADPH ⇌ NADP + 3-Hydroxyoctodecanoyl-ACP  (cytosol)
   Genes: kb|g.220339.CDS.565 and kb|g.220339.CDS.364 and kb|g.220339.CDS.3983 and kb|g.220339.CDS.2652 and kb|g.220339.CDS.4083 and kb|g.220339.CDS.294 and kb|g.220339.CDS.1658 and kb|g.220339.CDS.1964

126. 4-methyl-3-oxo-pentanoyl-ACP:NADP+ oxidoreductase (rxn05410_c0), EC 1.1.1.0
   H+ + 4-methyl-3-oxo-pentanoyl-ACP + NADPH ⇌ NADP + 4-methyl-3-hydroxy-pentanoyl-ACP  (cytosol)
   Genes: kb|g.220339.CDS.565 and kb|g.220339.CDS.364 and kb|g.220339.CDS.3983 and kb|g.220339.CDS.2652 and kb|g.220339.CDS.4083 and kb|g.220339.CDS.294 and kb|g.220339.CDS.1658 and kb|g.220339.CDS.1964

127. 12-methyl-3-oxo-tridecanoyl-ACP:NADP+ oxidoreductase (rxn05426_c0), EC 1.1.1.0
   12-methyl-3-oxo-tridecanoyl-ACP + H+ + NADPH ⇌ NADP + 12-methyl-3-hydroxy-tridecanoyl-ACP  (cytosol)
   Genes: kb|g.220339.CDS.565 and kb|g.220339.CDS.364 and kb|g.220339.CDS.3983 and kb|g.220339.CDS.2652 and kb|g.220339.CDS.4083 and kb|g.220339.CDS.294 and kb|g.220339.CDS.1658 and kb|g.220339.CDS.1964

128. NCAIR synthetase and NCAIR mutase (rxn05229_c0)
   ATP + AIR + H2CO3 ⇌ 5'-Phosphoribosyl-4-carboxy-5-aminoimidazole + H+ + Phosphate + ADP  (cytosol)
   Genes: kb|g.220339.CDS.506 and kb|g.220339.CDS.507

129. NAD kinase (dTTP) (rxn10060_c0), EC 2.7.1.23
   TTP + NAD ⇌ NADP + dTDP  (cytosol)
   Genes: kb|g.220339.CDS.3400

130. 12-methyl-trans-tetra-dec-2-enoyl-ACP:NAD+ oxidoreductase (A-specific) (rxn05437_c0), EC 1.3.1.0
   H+ + NADH + 12-methyl-trans-tetra-dec-2-enoyl-ACP ⇌ 12-methyl-tetra-decanoyl-ACP + NAD  (cytosol)
   Genes: kb|g.220339.CDS.2309 and kb|g.220339.CDS.3402

131. Protein biosynthesis (rxn13782_c0)
   ⇌ Protein biosynthesis  (cytosol)
   Genes: kb|g.220339.CDS.2165 and kb|g.220339.CDS.2730 and kb|g.220339.CDS.3303 and kb|g.220339.CDS.2929 and kb|g.220339.CDS.3332 and kb|g.220339.CDS.4017 and kb|g.220339.CDS.2710 and kb|g.220339.CDS.1327 and kb|g.220339.CDS.1315 and kb|g.220339.CDS.1331 and kb|g.220339.CDS.2664 and kb|g.220339.CDS.1839 and kb|g.220339.CDS.1376 and kb|g.220339.CDS.3532 and kb|g.220339.CDS.1318 and kb|g.220339.CDS.1316 and kb|g.220339.CDS.3696 and kb|g.220339.CDS.2161 and kb|g.220339.CDS.4020 and kb|g.220339.CDS.1809 and kb|g.220339.CDS.1332 and kb|g.220339.CDS.3191 and kb|g.220339.CDS.1324 and kb|g.220339.CDS.1960 and kb|g.220339.CDS.3040 and kb|g.220339.CDS.1329 and kb|g.220339.CDS.1313 and kb|g.220339.CDS.1328 and kb|g.220339.CDS.1319 and kb|g.220339.CDS.4018 and kb|g.220339.CDS.3861 and kb|g.220339.CDS.1487 and kb|g.220339.CDS.1334 and kb|g.220339.CDS.2205 and kb|g.220339.CDS.954 and kb|g.220339.CDS.1314 and kb|g.220339.CDS.1321 and kb|g.220339.CDS.2606 and kb|g.220339.CDS.1074 and kb|g.220339.CDS.1317 and kb|g.220339.CDS.1322 and kb|g.220339.CDS.2663 and kb|g.220339.CDS.1325 and kb|g.220339.CDS.1762 and kb|g.220339.CDS.4089 and kb|g.220339.CDS.4091 and kb|g.220339.CDS.3308 and kb|g.220339.CDS.3674 and kb|g.220339.CDS.1481 and kb|g.220339.CDS.2910 and kb|g.220339.CDS.3675 and kb|g.220339.CDS.3806 and kb|g.220339.CDS.1448 and kb|g.220339.CDS.2806 and kb|g.220339.CDS.1323 and kb|g.220339.CDS.2524 and kb|g.220339.CDS.3435 and kb|g.220339.CDS.1312 and kb|g.220339.CDS.2914 and kb|g.220339.CDS.3309 and kb|g.220339.CDS.2611 and kb|g.220339.CDS.2662 and kb|g.220339.CDS.3807 and kb|g.220339.CDS.1326 and kb|g.220339.CDS.3436 and kb|g.220339.CDS.1330 and kb|g.220339.CDS.3533

132. trans-Octodec-2-enoyl-ACP:NAD+ oxidoreductase (A-specific) (rxn05464_c0), EC 1.3.1.0
   H+ + NADH + trans-Octodec-2-enoyl-ACP ⇌ Octodecanoyl-ACP + NAD  (cytosol)
   Genes: kb|g.220339.CDS.2309 and kb|g.220339.CDS.3402

133. DNA replication (rxn13783_c0)
   ⇌ DNA replication  (cytosol)
   Genes: kb|g.220339.CDS.3317 and kb|g.220339.CDS.2447 and kb|g.220339.CDS.570 and kb|g.220339.CDS.2521 and kb|g.220339.CDS.3930 and kb|g.220339.CDS.3931 and kb|g.220339.CDS.274 and kb|g.220339.CDS.2523 and kb|g.220339.CDS.19 and kb|g.220339.CDS.1491 and kb|g.220339.CDS.273 and kb|g.220339.CDS.889 and kb|g.220339.CDS.1118 and kb|g.220339.CDS.783 and kb|g.220339.CDS.3685 and kb|g.220339.CDS.2691 and kb|g.220339.CDS.2486 and kb|g.220339.CDS.3684 and kb|g.220339.CDS.2715 and kb|g.220339.CDS.2457 and kb|g.220339.CDS.1492 and kb|g.220339.CDS.3969 and kb|g.220339.CDS.2516 and kb|g.220339.CDS.2714

134. 13-methyl-trans-tetra-dec-2-enoyl-ACP:NAD+ oxidoreductase (A-specific) (rxn05443_c0), EC 1.3.1.0
   H+ + NADH + 13-methyl-trans-tetra-dec-2-enoyl-ACP ⇌ 13-methyl-tetra-decanoyl-ACP + NAD  (cytosol)
   Genes: kb|g.220339.CDS.2309 and kb|g.220339.CDS.3402

135. 6-methyl-trans-oct-2-enoyl-ACP:NAD+ oxidoreductase (A-specific) (rxn05434_c0), EC 1.3.1.0
   H+ + NADH + 6-methyl-trans-oct-2-enoyl-ACP ⇌ 6-methyl-octanoyl-ACP + NAD  (cytosol)
   Genes: kb|g.220339.CDS.2309 and kb|g.220339.CDS.3402

136. 10-methyl-trans-dodec-2-enoyl-ACP:NAD+ oxidoreductase (A-specific) (rxn05436_c0), EC 1.3.1.0
   H+ + NADH + 10-methyl-trans-dodec-2-enoyl-ACP ⇌ 10-methyl-dodecanoyl-ACP + NAD  (cytosol)
   Genes: kb|g.220339.CDS.2309 and kb|g.220339.CDS.3402

137. 2-octaprenyl-6-methoxyphenol hydroxylase (rxn12224_c0)
   2-Octaprenyl-6-methoxyphenol + O2 ⇌ H2O + 2-Octaprenyl-6-methoxy-1,4-benzoquinone  (cytosol)
   Genes: kb|g.220339.CDS.840 and kb|g.220339.CDS.1854

138. ATP:5-dehydro-2-deoxy-D-gluconate 6-phosphotransferase (rxn03932_c0)
   ATP + DKH ⇌ DKHP + ADP  (cytosol)
   Genes: kb|g.220339.CDS.3993 and kb|g.220339.CDS.2283 and kb|g.220339.CDS.3037 and kb|g.220339.CDS.3038

139. 7-methyl-trans-oct-2-enoyl-ACP:NAD+ oxidoreductase (A-specific) (rxn05440_c0), EC 1.3.1.0
   7-methyl-trans-oct-2-enoyl-ACP + H+ + NADH ⇌ NAD + 7-methyl-octanoyl-ACP  (cytosol)
   Genes: kb|g.220339.CDS.2309 and kb|g.220339.CDS.3402

140. 15-methyl-trans-hexa-dec-2-enoyl-ACP:NAD+ oxidoreductase (A-specific) (rxn05444_c0), EC 1.3.1.0
   H+ + NADH + 15-methyl-trans-hexa-dec-2-enoyl-ACP ⇌ NAD + 15-methyl-hexa-decanoyl-ACP  (cytosol)
   Genes: kb|g.220339.CDS.2309 and kb|g.220339.CDS.3402

141. 4-methyl-trans-hex-2-enoyl-ACP:NAD+ oxidoreductase (A-specific) (rxn05433_c0), EC 1.3.1.0
   H+ + 4-methyl-trans-hex-2-enoyl-ACP + NADH ⇌ NAD + 4-methyl-hexanoyl-ACP  (cytosol)
   Genes: kb|g.220339.CDS.2309 and kb|g.220339.CDS.3402

142. RNA transcription (rxn13784_c0)
   ⇌ RNA transcription  (cytosol)
   Genes: kb|g.220339.CDS.2609 and kb|g.220339.CDS.3670 and kb|g.220339.CDS.3722 and kb|g.220339.CDS.1763 and kb|g.220339.CDS.1536 and kb|g.220339.CDS.1377 and kb|g.220339.CDS.1764 and kb|g.220339.CDS.4019 and kb|g.220339.CDS.2970 and kb|g.220339.CDS.3686

143. 12-methyl-trans-tridec-2-enoyl-ACP:NAD+ oxidoreductase (A-specific) (rxn05449_c0), EC 1.3.1.0
   H+ + NADH + 12-methyl-trans-tridec-2-enoyl-ACP ⇌ 12-methyl-tridecanoyl-ACP + NAD  (cytosol)
   Genes: kb|g.220339.CDS.2309 and kb|g.220339.CDS.3402

144. 9-methyl-trans-dec-2-enoyl-ACP:NAD+ oxidoreductase (A-specific) (rxn05441_c0), EC 1.3.1.0
   H+ + NADH + 9-methyl-trans-dec-2-enoyl-ACP ⇌ 9-methyl-decanoyl-ACP + NAD  (cytosol)
   Genes: kb|g.220339.CDS.2309 and kb|g.220339.CDS.3402

145. NG,NG-Dimethyl-L-arginine dimethylamidohydrolase (rxn01819_c0), EC 3.5.3.18
   NG,NG-Dimethyl-L-arginine + H2O ⇌ (CH3)2NH + Citrulline  (cytosol)
   Genes: kb|g.220339.CDS.4103

146. rxn11940 (rxn11940_c0)
   Mg-Protoporphyrin IX 13-monomethyl ester + H2O + NAD ⇌ 13(1)-Hydroxy-Mg-protoporphyrin IX 13-monomethyl ester + H+ + NADH  (cytosol)
   Genes: kb|g.220339.CDS.3856

147. rxn11941 (rxn11941_c0)
   13(1)-Hydroxy-Mg-protoporphyrin IX 13-monomethyl ester + NAD ⇌ 13(1)-Oxo-Mg-protoporphyrin IX 13-monomethyl ester + H+ + NADH  (cytosol)
   Genes: kb|g.220339.CDS.3856

148. rxn11942 (rxn11942_c0)
   13(1)-Oxo-Mg-protoporphyrin IX 13-monomethyl ester + NAD ⇌ 2 H+ + NADH + Divinylprotochlorophyllide  (cytosol)
   Genes: kb|g.220339.CDS.3856

149. beta-glucosidase (methyl-alpha-D-glucoside) (rxn09978_c0), EC 3.2.1.21
   H2O + alpha-Methyl-D-glucoside ⇌ D-Glucose + Methanol  (cytosol)
   Genes: kb|g.220339.CDS.3761

150. beta-glucosidase (rxn09979_c0), EC 3.2.1.21
   beta-Methylglucoside + H2O ⇌ D-Glucose + Methanol  (cytosol)
   Genes: kb|g.220339.CDS.3761

151. 4-methyl-trans-pent-2-enoyl-ACP:NAD+ oxidoreductase (A-specific) (rxn05445_c0), EC 1.3.1.0
   H+ + NADH + 4-methyl-trans-pent-2-enoyl-ACP ⇌ NAD + 4-methyl-pentanoyl-ACP  (cytosol)
   Genes: kb|g.220339.CDS.2309 and kb|g.220339.CDS.3402

152. 6-methyl-trans-hept-2-enoyl-ACP:NAD+ oxidoreductase (A-specific) (rxn05446_c0), EC 1.3.1.0
   H+ + 6-methyl-trans-hept-2-enoyl-ACP + NADH ⇌ NAD + 6-methyl-heptanoyl-ACP  (cytosol)
   Genes: kb|g.220339.CDS.2309 and kb|g.220339.CDS.3402

153. 8-methyl-trans-dec-2-enoyl-ACP:NAD+ oxidoreductase (A-specific) (rxn05435_c0), EC 1.3.1.0
   8-methyl-trans-dec-2-enoyl-ACP + H+ + NADH ⇌ 8-methyl-decanoyl-ACP + NAD  (cytosol)
   Genes: kb|g.220339.CDS.2309 and kb|g.220339.CDS.3402

154. alpha-N-arabinofuranosidase (rxn09988_c0), EC 3.2.1.55
   2 H2O + Arabinan ⇌ 3 L-Arabinose  (cytosol)
   Genes: kb|g.220339.CDS.3209

155. Acetyl-CoA:carbon-dioxide ligase (ADP-forming) (rxn06673_c0), EC 6.4.1.2
   Carboxybiotin-carboxyl-carrier protein + Acetyl-CoA ⇌ Holo-[carboxylase] + Malonyl-CoA  (cytosol)
   Genes: kb|g.220339.CDS.4060 and kb|g.220339.CDS.3821

156. 4a-hydroxytetrahydrobiopterin hydro-lyase (rxn03236_c0), EC 4.2.1.96
   4a-Hydroxytetrahydrobiopterin ⇌ Dihydrobiopterin + H2O  (cytosol)
   Genes: kb|g.220339.CDS.1116

157. 5-methyl-trans-hex-2-enoyl-ACP:NAD+ oxidoreductase (A-specific) (rxn05439_c0), EC 1.3.1.0
   H+ + NADH + 5-methyl-trans-hex-2-enoyl-ACP ⇌ 5-methyl-hexanoyl-ACP + NAD  (cytosol)
   Genes: kb|g.220339.CDS.2309 and kb|g.220339.CDS.3402

158. 11-methyl-trans-dodec-2-enoyl-ACP:NAD+ oxidoreductase (A-specific) (rxn05442_c0), EC 1.3.1.0
   H+ + NADH + 11-methyl-trans-dodec-2-enoyl-ACP ⇌ NAD + 11-methyl-dodecanoyl-ACP  (cytosol)
   Genes: kb|g.220339.CDS.2309 and kb|g.220339.CDS.3402

159. palmitoyl-glycerol-3-phosphate O-acyltransferase (rxn10202_c0), EC 2.3.1.15
   Palmitoyl-CoA + Glycerol-3-phosphate ⇌ 1-hexadecanoyl-sn-glycerol 3-phosphate + CoA  (cytosol)
   Genes: kb|g.220339.CDS.2721 and kb|g.220339.CDS.666

160. palmitoyl-1-acylglycerol-3-phosphate O-acyltransferase (rxn10211_c0), EC 2.3.1.51
   Palmitoyl-CoA + 1-hexadecanoyl-sn-glycerol 3-phosphate ⇌ 1,2-dihexadecanoyl-sn-glycerol 3-phosphate + CoA  (cytosol)
   Genes: kb|g.220339.CDS.2032

161. cpd00155 phosphorylase (rxn05740_c0)
   H+ + Phosphate + Glycogen ⇌ Glucose-1-phosphate + glycogen(n-1)  (cytosol)
   Genes: kb|g.220339.CDS.3481

162. 8-methyl-trans-non-2-enoyl-ACP:NAD+ oxidoreductase (A-specific) (rxn05447_c0), EC 1.3.1.0
   8-methyl-trans-non-2-enoyl-ACP + H+ + NADH ⇌ 8-methyl-nonanoyl-ACP + NAD  (cytosol)
   Genes: kb|g.220339.CDS.2309 and kb|g.220339.CDS.3402

163. 14-methyl-trans-hexa-dec-2-enoyl-ACP:NAD+ oxidoreductase (A-specific) (rxn05438_c0), EC 1.3.1.0
   14-methyl-trans-hexa-dec-2-enoyl-ACP + H+ + NADH ⇌ 14-methyl-hexa-decanoyl-ACP + NAD  (cytosol)
   Genes: kb|g.220339.CDS.2309 and kb|g.220339.CDS.3402

164. 14-methyl-trans-pentadec-2-enoyl-ACP:NAD+ oxidoreductase (A-specific) (rxn05450_c0), EC 1.3.1.0
   14-methyl-trans-pentadec-2-enoyl-ACP + H+ + NADH ⇌ 14-methyl-pentadecanoyl-ACP + NAD  (cytosol)
   Genes: kb|g.220339.CDS.2309 and kb|g.220339.CDS.3402

165. (S,S)-Butane-2,3-diol:NAD+ oxidoreductase (rxn02632_c0)
   (S,S)-2,3-Butanediol + NAD ⇌ H+ + NADH + (S)-Acetoin  (cytosol)
   Genes: kb|g.220339.CDS.1133

166. Ferrocytochrome-c:oxygen oxidoreductase (rxn00058_c0), EC 1.7.2.1, 1.9.3.1
   4 H+ + 4 Cytochrome c2+ + O2 ⇌ 2 H2O + 4 Cytochrome c3+  (cytosol)
   Genes: kb|g.220339.CDS.2831 or (kb|g.220339.CDS.2647 and kb|g.220339.CDS.344) or (kb|g.220339.CDS.1866 and kb|g.220339.CDS.1865 and kb|g.220339.CDS.343) or kb|g.220339.CDS.2833 or kb|g.220339.CDS.2834 or kb|g.220339.CDS.340

167. Nitrogen:(NAD) oxidoreductase (N2O-forming) (rxn11937_c0), EC 1.7.99.6
   H2O + N2 + NAD ⇌ NADH + Nitrous oxide  (cytosol)
   Genes: kb|g.220339.CDS.1262

168. peptide-methionine:thioredoxin-disulfide S-oxidoreductase (rxn07438_c0), EC 1.8.4.12
   trdox + H2O + Peptide-L-methionine ⇌ Peptide-L-methionine (R)-S-oxide + trdrd  (cytosol)
   Genes: kb|g.220339.CDS.2725

169. (S)-2-methylbutanoyl-CoA:oxygen 2,3-oxidoreductase (rxn02268_c0), EC 1.3.99.2
   2 2-Methylbutyryl-CoA + O2 ⇌ 2 H2O + 2 Tiglyl-CoA  (cytosol)
   Genes: kb|g.220339.CDS.1648 and kb|g.220339.CDS.3827

170. rxn04132 (rxn04132_c0)
   H2O + 5-Hydroxyisourate ⇌ CO2 + (R)-Allantoin  (cytosol)

171. rxn04133 (rxn04133_c0)
   H2O + 5-Hydroxyisourate ⇌ Allantoin + CO2  (cytosol)

172. (S)-2-Aceto-2-hydroxybutanoate pyruvate-lyase (carboxylating) (rxn03194_c0), EC 2.2.1.6
   2-Hydroxyethyl-ThPP + 2-Oxobutyrate ⇌ 2-Aceto-2-hydroxybutanoate + TPP  (cytosol)
   Genes: kb|g.220339.CDS.3544 and kb|g.220339.CDS.3543 and kb|g.220339.CDS.2660 and kb|g.220339.CDS.165

173. 2-Acetolactate pyruvate-lyase (carboxylating) (rxn02185_c0), EC 2.2.1.6
   ALCTT + TPP ⇌ 2-Hydroxyethyl-ThPP + Pyruvate  (cytosol)
   Genes: kb|g.220339.CDS.3544 and kb|g.220339.CDS.3543 and kb|g.220339.CDS.2660 and kb|g.220339.CDS.165